One subsystem of P1_A3 (Mvgnu/glyclact), a genome-scale metabolic model of an organism or community that the file does not name: 181 reactions and 196 genes (part 2 of 2).
The model file names no subsystems; reactions are grouped by the subsystem or pathway that their identifiers have in BiGG, VMH, KEGG or MetaCyc, so a group may be only a fragment of its pathway.

- ATP [cytosol] + H2O [cytosol] + Potassium [extracellular space] -> ADP [cytosol] + H+ [cytosol] + Potassium [cytosol] + Phosphate [cytosol]. Potassium ABC transporter (EC 3.6.3.10, 3.6.3.12), encoded by LPDLLENK_03198 and LPDLLENK_03199 and LPDLLENK_03200. Rhea 16777, 16778; MetaNetX MNXR100657.
- L-Cysteate [extracellular space] + ATP [cytosol] + H2O [cytosol] -> L-Cysteate [cytosol] + ADP [cytosol] + H+ [cytosol] + Phosphate [cytosol]. Cysteate transport via ABC system, encoded by LPDLLENK_03647. MetaNetX MNXR101033.
- ATP [cytosol] + H2O [cytosol] + L-Leucine [extracellular space] -> ADP [cytosol] + H+ [cytosol] + L-Leucine [cytosol] + Phosphate [cytosol]. L-leucine transport via ABC system, encoded by LPDLLENK_02472 or LPDLLENK_04373 or LPDLLENK_04502 or (LPDLLENK_02484 and LPDLLENK_02486 and LPDLLENK_02487 and LPDLLENK_02488 and LPDLLENK_02489). Rhea 29807, 29808; MetaNetX MNXR101054.
- H+ [extracellular space] + L-Leucine [extracellular space] -> H+ [cytosol] + L-Leucine [cytosol]. L leucine reversible transport via proton symport, encoded by LPDLLENK_01674 or LPDLLENK_03594 or LPDLLENK_03867 or LPDLLENK_04247. MetaNetX MNXR101055.
- H+ [extracellular space] + Lipoate [extracellular space] -> H+ [cytosol] + Lipoate [cytosol]. Lipoate transport via proton symport, encoded by LPDLLENK_04620.
- ATP [cytosol] + H2O [cytosol] + Lysine-glutamine-glycine tripeptide [extracellular space] -> ADP [cytosol] + H+ [cytosol] + Lysine-glutamine-glycine tripeptide [cytosol] + Phosphate [cytosol]. Tripeptide transport, encoded by LPDLLENK_02184.
- H+ [extracellular space] + L-Lysine [cytosol] -> H+ [cytosol] + L-Lysine [extracellular space]. L lysine transport out via proton antiport reversible, encoded by LPDLLENK_01669 or LPDLLENK_04463. MetaNetX MNXR101267.
- ATP [cytosol] + H2O [cytosol] + Maltoheptaose [extracellular space] -> ADP [cytosol] + H+ [cytosol] + Maltoheptaose [cytosol] + Phosphate [cytosol]. MALTHPabc, encoded by LPDLLENK_00873. MetaNetX MNXR101352.
- ATP [cytosol] + H2O [cytosol] + Maltohexaose [extracellular space] -> ADP [cytosol] + H+ [cytosol] + Maltohexaose [cytosol] + Phosphate [cytosol]. Maltohexaose transport via ABC system, encoded by LPDLLENK_03077. MetaNetX MNXR101353.
- ATP [cytosol] + H2O [cytosol] + Maltotriose [extracellular space] -> ADP [cytosol] + H+ [cytosol] + Maltotriose [cytosol] + Phosphate [cytosol]. Maltotriose transport via ABC system (EC 3.6.3), encoded by LPDLLENK_03077. MetaNetX MNXR101358.
- ATP [cytosol] + H2O [cytosol] + Maltose [extracellular space] -> ADP [cytosol] + H+ [cytosol] + Maltose [cytosol] + Phosphate [cytosol]. Maltose transport via ABC system (EC 3.6.3.19), encoded by LPDLLENK_00873 or LPDLLENK_03077 or LPDLLENK_03086 or (LPDLLENK_03086 and LPDLLENK_03087). Rhea 22132, 22133; MetaNetX MNXR101362.
- Maltose [extracellular space] + Phosphoenolpyruvate [cytosol] -> Maltose 6'-phosphate [cytosol] + Pyruvate [cytosol]. Maltose transport via PEP:Pyr PTS, encoded by (LPDLLENK_01401 and LPDLLENK_01402) or (LPDLLENK_01401 and LPDLLENK_04591). MetaNetX MNXR101363.
- H+ [extracellular space] + L-Malate [extracellular space] -> H+ [cytosol] + L-Malate [cytosol]. L malate reversible transport via proton symport, encoded by LPDLLENK_01640 or LPDLLENK_03210 or LPDLLENK_03504. MetaNetX MNXR101372.
- L-Malate [extracellular space] + Sodium [extracellular space] -> L-Malate [cytosol] + Sodium [cytosol]. Namalate symporter, encoded by LPDLLENK_03504. MetaNetX MNXR101368.
- L-Malate [extracellular space] + Sodium [extracellular space] -> L-Malate [periplasm] + Sodium [periplasm]. Na+/malate symporter, encoded by LPDLLENK_03504. MetaNetX MNXR101368.
- D-Mannose [extracellular space] + Phosphoenolpyruvate [cytosol] -> D-Mannose 6-phosphate [cytosol] + Pyruvate [cytosol]. D-mannose transport via PEP:Pyr PTS, encoded by LPDLLENK_01402 or (LPDLLENK_01401 and LPDLLENK_01402) or (LPDLLENK_01401 and LPDLLENK_04591). MetaNetX MNXR101401.
- ATP [cytosol] + H2O [cytosol] + L-Methionine Sulfoxide [extracellular space] -> ADP [cytosol] + H+ [cytosol] + L-Methionine Sulfoxide [cytosol] + Phosphate [cytosol]. L-Methionine S-oxide transport via ABC system, encoded by LPDLLENK_01363 or LPDLLENK_02387.
- ATP [cytosol] + H2O [cytosol] + L-methionine-R-sulfoxide [extracellular space] -> ADP [cytosol] + H+ [cytosol] + L-methionine-R-sulfoxide [cytosol] + Phosphate [cytosol]. L-Methionine R-oxide transport via ABC system, encoded by LPDLLENK_01363 or LPDLLENK_02387.
- ATP [cytosol] + H2O [cytosol] + L methionine R oxide [extracellular space] -> ADP [cytosol] + H+ [cytosol] + L methionine R oxide [cytosol] + Phosphate [cytosol]. L methionine R oxide transport via ABC system, encoded by (LPDLLENK_02387 and LPDLLENK_02388 and LPDLLENK_02389) or (LPDLLENK_00473 and LPDLLENK_00474 and LPDLLENK_00475 and LPDLLENK_02472). MetaNetX MNXR101487.
- ATP [cytosol] + H2O [cytosol] + L Methionine S oxide [extracellular space] -> ADP [cytosol] + H+ [cytosol] + L Methionine S oxide [cytosol] + Phosphate [cytosol]. L methionine S oxide transport via ABC system, encoded by (LPDLLENK_02387 and LPDLLENK_02388 and LPDLLENK_02389) or (LPDLLENK_00473 and LPDLLENK_00474 and LPDLLENK_00475 and LPDLLENK_02472). MetaNetX MNXR101482.
- ATP [cytosol] + H2O [cytosol] + L-Methionine [extracellular space] -> ADP [cytosol] + H+ [cytosol] + L-Methionine [cytosol] + Phosphate [cytosol]. L-methionine transport via ABC system, encoded by LPDLLENK_01364 or LPDLLENK_02472 or LPDLLENK_03023 or LPDLLENK_04373 or LPDLLENK_04502 or (LPDLLENK_01363 and LPDLLENK_01365) or (LPDLLENK_01365 and LPDLLENK_02387) or (LPDLLENK_01363 and LPDLLENK_01364 and LPDLLENK_01365) or (LPDLLENK_01364 and LPDLLENK_01365 and LPDLLENK_02387) or (LPDLLENK_02387 and LPDLLENK_02388 and LPDLLENK_02389) or (LPDLLENK_00473 and LPDLLENK_00474 and LPDLLENK_00475 and LPDLLENK_02472). Rhea 29779, 29780; MetaNetX MNXR101489.
- D-Mannitol [extracellular space] + Phosphoenolpyruvate [cytosol] -> D-Mannitol 1-phosphate [cytosol] + Pyruvate [cytosol]. Mannitol transport via PEP:Pyr PTS, encoded by LPDLLENK_01402 or (LPDLLENK_01401 and LPDLLENK_01402) or (LPDLLENK_01401 and LPDLLENK_04591). MetaNetX MNXR101677.
- ATP [cytosol] + H2O [cytosol] + Manganese [extracellular space] -> ADP [cytosol] + H+ [cytosol] + Manganese [cytosol] + Phosphate [cytosol]. Manganese transport via ABC system (EC 3.6.3.35), encoded by LPDLLENK_02656 or LPDLLENK_04044 or LPDLLENK_04285. Rhea 17365, 17366; MetaNetX MNXR101680.
- H+ [extracellular space] + Manganese [extracellular space] -> H+ [cytosol] + Manganese [cytosol]. Manganese transport in via proton symport, encoded by LPDLLENK_00638 or LPDLLENK_03596. Rhea 29007, 29008; MetaNetX MNXR101681.
- ATP [cytosol] + H2O [cytosol] + Molybdate [extracellular space] -> ADP [cytosol] + H+ [cytosol] + Molybdate [cytosol] + Phosphate [cytosol]. Molybdate transport via ABC system (EC 3.6.3.29), encoded by LPDLLENK_03332 or (LPDLLENK_00555 and LPDLLENK_00556 and LPDLLENK_00558). Rhea 22020, 22021; MetaNetX MNXR101689.
- ATP [cytosol] + H2O [cytosol] + Methanesulfonate [extracellular space] -> ADP [cytosol] + H+ [cytosol] + Methanesulfonate [cytosol] + Phosphate [cytosol]. Methanesulfonate transport via ABC system, encoded by LPDLLENK_03647. MetaNetX MNXR101741.
- 2 H+ [extracellular space] + Sodium [cytosol] -> 2 H+ [cytosol] + Sodium [extracellular space]. Sodium proton antiporter (H:NA is 2), encoded by (LPDLLENK_02315 and LPDLLENK_03736) or (LPDLLENK_03735 and LPDLLENK_03738 and LPDLLENK_03740). Rhea 29251, 29252; MetaNetX MNXR101915.
- H+ [periplasm] + Ammonium [periplasm] -> H+ [cytosol] + Ammonium [cytosol]. Ammonia ireversible transport (periplasm), encoded by LPDLLENK_04086. MetaNetX MNXR101953.
- H+ [extracellular space] + L-Phenylalanine [extracellular space] -> H+ [cytosol] + L-Phenylalanine [cytosol]. L phenylalanine reversible transport via proton symport, encoded by LPDLLENK_00503 or LPDLLENK_01510. Rhea 28923, 28924; MetaNetX MNXR102635.
- ATP [cytosol] + H2O [cytosol] + Phosphate [extracellular space] -> ADP [cytosol] + H+ [cytosol] + 2 Phosphate [cytosol]. Phosphate transport via ABC system (EC 3.6.3.27), encoded by LPDLLENK_03441 or LPDLLENK_04084 or (LPDLLENK_03159 and LPDLLENK_03160 and LPDLLENK_03161 and LPDLLENK_03162). Rhea 24440, 24441; MetaNetX MNXR102870.
- ATP [cytosol] + H2O [cytosol] + Proline-histidine-glutamine tripeptide [extracellular space] -> ADP [cytosol] + H+ [cytosol] + Phosphate [cytosol] + Proline-histidine-glutamine tripeptide [cytosol]. Tripeptide Opp3 transport, encoded by LPDLLENK_02597 and LPDLLENK_02600 and LPDLLENK_04577 and LPDLLENK_04578 and LPDLLENK_04580.
- ATP [cytosol] + H2O [cytosol] + L-Proline [extracellular space] -> ADP [cytosol] + H+ [cytosol] + Phosphate [cytosol] + L-Proline [cytosol]. L-proline transport via ABC system, encoded by LPDLLENK_01238 or LPDLLENK_02472 or LPDLLENK_04084 or LPDLLENK_04373 or LPDLLENK_04502 or (LPDLLENK_02607 and LPDLLENK_02608) or (LPDLLENK_03446 and LPDLLENK_03447). Rhea 29815, 29816; MetaNetX MNXR103210.
- ATP [cytosol] + H2O [cytosol] + Putrescine [extracellular space] -> ADP [cytosol] + H+ [cytosol] + Phosphate [cytosol] + Putrescine [cytosol]. Putrescine transport via ABC system (EC 3.6.3.31), encoded by LPDLLENK_00871 or LPDLLENK_03719 or (LPDLLENK_00873 and LPDLLENK_03719) or (LPDLLENK_04009 and LPDLLENK_04010 and LPDLLENK_04011 and LPDLLENK_04012). Rhea 29995, 29996; MetaNetX MNXR103338.
- Agmatine [periplasm] + Putrescine [cytosol] <-> Agmatine [cytosol] + Putrescine [periplasm]. Agmatine/putrescine antiporter (periplasm), encoded by LPDLLENK_01510. MetaNetX MNXR95553.
- H+ [extracellular space] + Riboflavin C17H20N4O6 [extracellular space] -> H+ [cytosol] + Riboflavin C17H20N4O6 [cytosol]. Riboflavin transport in via proton symport, encoded by LPDLLENK_02567 and LPDLLENK_02568 and LPDLLENK_02569 and LPDLLENK_03421. MetaNetX MNXR104030.
- ATP [cytosol] + H2O [cytosol] + L-Rhamnose [extracellular space] -> ADP [cytosol] + H+ [cytosol] + Phosphate [cytosol] + L-Rhamnose [cytosol]. L-rhamnose transport (ATP-dependent), encoded by LPDLLENK_02834 and LPDLLENK_02835 and LPDLLENK_04575. MetaNetX MNXR104040.
- Phosphoenolpyruvate [cytosol] + Salicin [extracellular space] -> Pyruvate [cytosol] + Salicin 6-phosphate [cytosol]. Salicin transport via PEP:Pyr PTS, encoded by (LPDLLENK_01401 and LPDLLENK_01402) or (LPDLLENK_01401 and LPDLLENK_04591). MetaNetX MNXR104266.
- ATP [cytosol] + H2O [cytosol] + Serine-glutamine-glycine tripeptide [extracellular space] -> ADP [cytosol] + H+ [cytosol] + Phosphate [cytosol] + Serine-glutamine-glycine tripeptide [cytosol]. Tripeptide transport, encoded by LPDLLENK_02184 or (LPDLLENK_02597 and LPDLLENK_02600 and LPDLLENK_04577 and LPDLLENK_04578 and LPDLLENK_04580).
- ATP [cytosol] + H2O [cytosol] + L-Serine [periplasm] -> ADP [cytosol] + H+ [cytosol] + Phosphate [cytosol] + L-Serine [cytosol]. L-serine transport via ABC system (periplasm), encoded by LPDLLENK_04442. MetaNetX MNXR104351.
- H+ [extracellular space] + L-Serine [extracellular space] -> H+ [cytosol] + L-Serine [cytosol]. L serine reversible transport via proton symport, encoded by LPDLLENK_00748 or LPDLLENK_01886. Rhea 28887, 28888; MetaNetX MNXR104352.
- ATP [cytosol] + H2O [cytosol] + Iron bound extracellular staphyloferrin B [extracellular space] -> ADP [cytosol] + Fe2+ [cytosol] + H+ [cytosol] + Phosphate [cytosol] + Staphyloferrin B [cytosol]. Siderophore Mediated Iron Acquisition: Staphyloferrin A transport via ABC, encoded by LPDLLENK_02637.
- ATP [cytosol] + H2O [cytosol] + Iron bound extracellular staphyloferrin A [extracellular space] -> ADP [cytosol] + Fe2+ [cytosol] + H+ [cytosol] + Phosphate [cytosol] + Staphyloferrin A [cytosol]. Siderophore Mediated Iron Acquisition: Staphyloferrin B transport via ABC, encoded by LPDLLENK_02637.
- ATP [cytosol] + H2O [cytosol] + Staphyloferrin A [cytosol] -> ADP [cytosol] + H+ [cytosol] + Phosphate [cytosol] + Staphyloferrin A [extracellular space]. Siderophore Mediated Iron Acquisition: Staphyloferrin A export, encoded by LPDLLENK_02637.
- Staphyloferrin A [cytosol] -> Staphyloferrin A [extracellular space]. STFRNAt, encoded by LPDLLENK_01693.
- H+ [extracellular space] + Sulfate [extracellular space] -> H+ [cytosol] + Sulfate [cytosol]. Sulfate transport in via proton symport, encoded by LPDLLENK_00339 or LPDLLENK_01093 or LPDLLENK_02320. Rhea 28574, 28575; MetaNetX MNXR104466.
- ATP [cytosol] + H2O [cytosol] + Spermidine [extracellular space] -> ADP [cytosol] + H+ [cytosol] + Phosphate [cytosol] + Spermidine [cytosol]. Spermidine transport via ABC system (EC 3.6.3.31), encoded by LPDLLENK_03719 or (LPDLLENK_04009 and LPDLLENK_04010 and LPDLLENK_04011 and LPDLLENK_04012). Rhea 29999, 30000; MetaNetX MNXR104494.
- Phosphoenolpyruvate [cytosol] + Sucrose [extracellular space] -> Pyruvate [cytosol] + Sucrose 6-phosphate [cytosol]. Sucrose transport via PEP:Pyr PTS, encoded by LPDLLENK_01402 or (LPDLLENK_01401 and LPDLLENK_01402) or (LPDLLENK_01401 and LPDLLENK_04591). MetaNetX MNXR104643.
- ATP [cytosol] + H2O [cytosol] + Sulfoacetate [extracellular space] -> ADP [cytosol] + H+ [cytosol] + Phosphate [cytosol] + Sulfoacetate [cytosol]. Sulfoacetate transport via ABC system, encoded by LPDLLENK_03647. MetaNetX MNXR104645.
- ATP [cytosol] + H2O [cytosol] + Sulfate [extracellular space] -> ADP [cytosol] + H+ [cytosol] + Phosphate [cytosol] + Sulfate [cytosol]. Sulfate transport via ABC system (EC 3.6.3.25), encoded by LPDLLENK_03001 or LPDLLENK_03332 or LPDLLENK_04490 or (LPDLLENK_02322 and LPDLLENK_02323 and LPDLLENK_02324 and LPDLLENK_03719). Rhea 10192, 10193; MetaNetX MNXR104655.
- Sulfur [extracellular space] <-> Sulfur [cytosol]. Sulfur diffusion, spontaneous (no gene). MetaNetX MNXR138845.
- ATP [cytosol] + H2O [cytosol] + Taurine [extracellular space] -> ADP [cytosol] + H+ [cytosol] + Phosphate [cytosol] + Taurine [cytosol]. Taurine transport via ABC system (EC 3.6.3.36), encoded by LPDLLENK_00279 or LPDLLENK_03559 or LPDLLENK_03646 or LPDLLENK_03647. Rhea 14613, 14614; MetaNetX MNXR104732.
- H+ [extracellular space] + Thymidine [extracellular space] -> H+ [cytosol] + Thymidine [cytosol]. Thymidine transport in via proton symport, encoded by LPDLLENK_03542. Rhea 29955, 29956; MetaNetX MNXR104818.
- ATP [cytosol] + H2O [cytosol] + Thiamin [extracellular space] -> ADP [cytosol] + H+ [cytosol] + Phosphate [cytosol] + Thiamin [cytosol]. Thiamine transport via ABC system, encoded by LPDLLENK_01788. MetaNetX MNXR138862.
- H+ [extracellular space] + Thymine [extracellular space] -> H+ [cytosol] + Thymine [cytosol]. Thymine transport inout via proton symport, no gene assigned. MetaNetX MNXR104830.
- ATP [cytosol] + H2O [cytosol] + Trehalose [extracellular space] -> ADP [cytosol] + H+ [cytosol] + Phosphate [cytosol] + Trehalose [cytosol]. Trehalose  transport via ABC system, encoded by LPDLLENK_00873. MetaNetX MNXR104930.
- Phosphoenolpyruvate [cytosol] + Trehalose [extracellular space] -> Pyruvate [cytosol] + Alpha,alpha'-Trehalose 6-phosphate [cytosol]. Trehalose transport via PEP:Pyr PTS (EC 2.7.1.69), encoded by LPDLLENK_01402 or (LPDLLENK_01401 and LPDLLENK_01402) or (LPDLLENK_01401 and LPDLLENK_04591). MetaNetX MNXR104931.
- H+ [extracellular space] + L-Tryptophan [extracellular space] -> H+ [cytosol] + L-Tryptophan [cytosol]. L tryptophan reversible transport via proton symport, encoded by LPDLLENK_00503 or LPDLLENK_01510 or LPDLLENK_03885. Rhea 28879, 28880; MetaNetX MNXR104950.
- H+ [extracellular space] + Thiosulfate [extracellular space] -> H+ [cytosol] + Thiosulfate [cytosol]. Thiosulfate permease, encoded by LPDLLENK_02232.
- ATP [cytosol] + H2O [cytosol] + Thiosulfate [extracellular space] -> ADP [cytosol] + H+ [cytosol] + Phosphate [cytosol] + Thiosulfate [cytosol]. Thiosulfate transport via ABC system (EC 3.6.3.25), encoded by LPDLLENK_03332 or LPDLLENK_04490. Rhea 29871, 29872; MetaNetX MNXR104964.
- H+ [extracellular space] + Tetracycline [cytosol] -> H+ [cytosol] + Tetracycline [extracellular space]. Tetracyline/H+ Antiport, encoded by LPDLLENK_02129.
- H+ [extracellular space] + L-Tyrosine [extracellular space] -> H+ [cytosol] + L-Tyrosine [cytosol]. L tyrosine reversible transport via proton symport, encoded by LPDLLENK_00503 or LPDLLENK_01510. Rhea 28875, 28876; MetaNetX MNXR105003.
- H+ [extracellular space] + Urate [extracellular space] -> H+ [cytosol] + Urate [cytosol]. Urate permease, encoded by LPDLLENK_03467 or LPDLLENK_03591. MetaNetX MNXR105146.
- H+ [extracellular space] + Uracil [extracellular space] -> H+ [cytosol] + Uracil [cytosol]. Uracil transport in via proton symport, encoded by LPDLLENK_01884 or LPDLLENK_03467 or LPDLLENK_04560. Rhea 29239, 29240; MetaNetX MNXR105148.
- ATP [cytosol] + H2O [cytosol] + L-Valine [extracellular space] -> ADP [cytosol] + H+ [cytosol] + Phosphate [cytosol] + L-Valine [cytosol]. L-valine transport via ABC system, encoded by LPDLLENK_02472 or LPDLLENK_04373 or LPDLLENK_04502 or (LPDLLENK_02484 and LPDLLENK_02486 and LPDLLENK_02487 and LPDLLENK_02488 and LPDLLENK_02489). Rhea 29803, 29804; MetaNetX MNXR105187.
- H+ [extracellular space] + L-Valine [extracellular space] -> H+ [cytosol] + L-Valine [cytosol]. L valine reversible transport via proton symport, encoded by LPDLLENK_01674 or LPDLLENK_03594 or LPDLLENK_03867 or LPDLLENK_04247. MetaNetX MNXR105188.
- H+ [extracellular space] + Xanthine [extracellular space] -> H+ [cytosol] + Xanthine [cytosol]. Xanthine transport in via proton symport, encoded by LPDLLENK_03467 or LPDLLENK_03591. Rhea 29663, 29664; MetaNetX MNXR105227.
- ATP [cytosol] + H2O [cytosol] + D-Xylose [extracellular space] -> ADP [cytosol] + H+ [cytosol] + Phosphate [cytosol] + D-Xylose [cytosol]. D-xylose transport via ABC system, encoded by (LPDLLENK_00907 and LPDLLENK_00909) or (LPDLLENK_01648 and LPDLLENK_02835 and LPDLLENK_04575). Rhea 29899, 29900; MetaNetX MNXR105268.
- H+ [extracellular space] + D-Xylose [extracellular space] -> H+ [cytosol] + D-Xylose [cytosol]. D-xylose transport in via proton symport, encoded by LPDLLENK_00535 or LPDLLENK_02643. Rhea 28959, 28960; MetaNetX MNXR105271.
- Folate [extracellular space] -> Folate [cytosol]. Facilitated diffusion, encoded by LPDLLENK_02567 and LPDLLENK_02568 and LPDLLENK_02569. MetaNetX MNXR105408.
- R Acetoin [extracellular space] + ATP [cytosol] + H2O [cytosol] -> R Acetoin [cytosol] + ADP [cytosol] + H+ [cytosol] + Phosphate [cytosol]. Acetoin transport via ABC system, encoded by LPDLLENK_03433 or (LPDLLENK_02191 and LPDLLENK_02192 and LPDLLENK_03094). MetaNetX MNXR95424.
- R Acetoin [cytosol] + ATP [cytosol] + H2O [cytosol] -> R Acetoin [extracellular space] + ADP [cytosol] + H+ [cytosol] + Phosphate [cytosol]. Acetoin efflux  via ABC system, encoded by LPDLLENK_02191 and LPDLLENK_02192 and LPDLLENK_03094. MetaNetX MNXR95425.
- Co2+ [cytosol] <-> Co2+ [extracellular space]. Cobalt (Co+2) transport via diffusion (extracellular to cytoplasm), encoded by LPDLLENK_00198 or LPDLLENK_01313 or LPDLLENK_01374 or LPDLLENK_01376 or LPDLLENK_01756. Rhea 28578, 28579; MetaNetX MNXR96821.
- ATP [cytosol] + Co2+ [extracellular space] + H2O [cytosol] -> ADP [cytosol] + Co2+ [cytosol] + H+ [cytosol] + Phosphate [cytosol]. Cobalt transport via ABC system, encoded by LPDLLENK_00185 or LPDLLENK_00609 or LPDLLENK_01641 or (LPDLLENK_00606 and LPDLLENK_00607 and LPDLLENK_00608) or (LPDLLENK_00606 and LPDLLENK_00607 and LPDLLENK_02567 and LPDLLENK_02568). Rhea 32779, 32780; MetaNetX MNXR96862.
- ATP [cytosol] + H2O [cytosol] + D-Methionine [extracellular space] -> ADP [cytosol] + H+ [cytosol] + D-Methionine [cytosol] + Phosphate [cytosol]. D-methionine transport via ABC system, encoded by LPDLLENK_03023 or (LPDLLENK_00236 and LPDLLENK_03354) or (LPDLLENK_02387 and LPDLLENK_03355) or (LPDLLENK_01363 and LPDLLENK_01364 and LPDLLENK_01365) or (LPDLLENK_02387 and LPDLLENK_02388 and LPDLLENK_02389) or (LPDLLENK_00473 and LPDLLENK_00474 and LPDLLENK_00475 and LPDLLENK_02472). Rhea 29767, 29768; MetaNetX MNXR101472.
- H+ [extracellular space] + D-Methionine [cytosol] -> H+ [cytosol] + D-Methionine [extracellular space]. Methionine antiporter, encoded by LPDLLENK_01214.
- ATP [cytosol] + H2O [cytosol] + Magnesium [extracellular space] -> ADP [cytosol] + H+ [cytosol] + Magnesium [cytosol] + Phosphate [cytosol]. Magnesium transport via ABC system (EC 3.6.3.2), encoded by LPDLLENK_01376. Rhea 10260, 10261; MetaNetX MNXR101505.
- Magnesium [cytosol] <-> Magnesium [extracellular space]. Magnesium transport in/out via permease (no H+), encoded by LPDLLENK_00198 or LPDLLENK_01313 or LPDLLENK_01374 or LPDLLENK_01376 or LPDLLENK_01380 or LPDLLENK_01756 or LPDLLENK_02292 or LPDLLENK_02499 or LPDLLENK_03829. Rhea 29827, 29828; MetaNetX MNXR101507.
- ATP [cytosol] + H2O [cytosol] + Nickel [extracellular space] -> ADP [cytosol] + H+ [cytosol] + Nickel [cytosol] + Phosphate [cytosol]. Nickel transport via ABC system (EC 3.6.3.24), encoded by LPDLLENK_00185 or LPDLLENK_04283 or (LPDLLENK_00184 and LPDLLENK_00186). Rhea 15557, 15558; MetaNetX MNXR101959.
- Nickel [cytosol] <-> Nickel [extracellular space]. Nickel transport in/out via permease(noH+), encoded by LPDLLENK_01756. Rhea 29831, 29832; MetaNetX MNXR101958.
- ATP [cytosol] + H2O [cytosol] + D-Ribose [extracellular space] -> ADP [cytosol] + H+ [cytosol] + Phosphate [cytosol] + D-Ribose [cytosol]. D-ribose transport via ABC system (EC 3.6.3.17), encoded by LPDLLENK_00873 or LPDLLENK_00909 or (LPDLLENK_00909 and LPDLLENK_04864). Rhea 29903, 29904; MetaNetX MNXR104034.
- ATP [cytosol] + H2O [cytosol] + D-Ribose [cytosol] -> ADP [cytosol] + H+ [cytosol] + Phosphate [cytosol] + D-Ribose [extracellular space]. D ribose transport out via ABC system, encoded by LPDLLENK_00909 and LPDLLENK_04864. Rhea 29903, 29904; MetaNetX MNXR104035.
- H+ [extracellular space] + Potassium [extracellular space] + Zinc [cytosol] -> H+ [cytosol] + Potassium [cytosol] + Zinc [extracellular space]. Zinc transport out via antiport, encoded by LPDLLENK_04685. MetaNetX MNXR105279.
- ATP [cytosol] + H2O [cytosol] + Zinc [extracellular space] -> ADP [cytosol] + H+ [cytosol] + Phosphate [cytosol] + Zinc [cytosol]. Zinc transport via ABC system (EC 3.6.3.5), encoded by LPDLLENK_00185 or LPDLLENK_01788 or LPDLLENK_04044 or LPDLLENK_04896 or (LPDLLENK_00320 and LPDLLENK_03192 and LPDLLENK_03193). Rhea 29795, 29796; MetaNetX MNXR105281.
Boundary reactions, extracellular space, both ways: Guanosine 3 phosphate; L Arabinitol; Chloride.
Boundary reactions, cytosol, both ways: R R 2 3 Butanediol; Benzaldehyde; Indole 3 acetaldehyde.
Boundary reactions, extracellular space, leaves the system: Pimelate; Trithionate.
Boundary reactions, cytosol, leaves the system: Staphyloferrin B.

Subsystem: Transport